One subsystem of Core_model_1_0_0_alpha (Subasree514/Flux_Simulations), a genome-scale metabolic model of an organism or community that the file does not name: 7 reactions.

1. RXN1F-66:NIL, EC 2.5.1.62
   PHYTYL-PYROPHOSPHATE + CHLOROPHYLLIDE-A + H+ ⇌ PPi + CHLOROPHYLL-A  (plastid)

2. RXN-7676:Chlorophyllide-a oxygenase, EC 1.13.12.14
   H+ + OXYGEN-MOLECULE + CHLOROPHYLLIDE-A + NADPH → NADP + H2O + 7-hydroxychlorophyllide a  (plastid)

3. RXN-7677:Chlorophyllide-a oxygenase, EC 1.13.12.14
   H+ + OXYGEN-MOLECULE + NADPH + 7-hydroxychlorophyllide a → NADP + 2 H2O + chlorophyllide b  (plastid)

4. RXN-7674:NIL, EC 2.5.1.-
   PHYTYL-PYROPHOSPHATE + chlorophyllide b + 2 H+ → PPi + CHLOROPHYLL-B  (plastid)

5. RXN-7678:NIL, EC 1.1.1.294
   CHLOROPHYLL-B + NADPH → NADP + 7-hydroxychlorophyll a  (plastid)

6. RXN-7679:NIL, EC 1.17.7.-
   7-hydroxychlorophyll a + 2 H+ + 2 Reduced_ferredoxins → 2 Oxidized_ferredoxins + H2O + CHLOROPHYLL-A  (plastid)

7. RXN-7678:NIL, EC 1.1.1.294
   CHLOROPHYLL-B + NADH → NAD + 7-hydroxychlorophyll a  (plastid)

Subsystem: chlorophyll cycle